Cholesterol degradation in an organism or community that the file does not name
Subsystem of SRR9275370.asm1 (Gibbons-Lab/2021_microbiome_course_data), a genome-scale metabolic model of an organism or community that the file does not name. It holds 29 reactions and 2 genes.
The model file names no subsystems; reactions are grouped by the subsystem or pathway that their identifiers have in BiGG, VMH, KEGG or MetaCyc, so a group may be only a fragment of its pathway.

1. MNXR19104
   Chsterol c + Nicotinamide adenine dinucleotide → Cholest-4-en-3-one + H+ + Nicotinamide adenine dinucleotide - reduced  (cytosol)
   Genes: k141_2_3

2. MNXR19061
   Cholest-4-en-3-one + Nicotinamide adenine dinucleotide - reduced + O2 → H+ + H2O + 26-Hydroxycholest-4-en-3-one + Nicotinamide adenine dinucleotide  (cytosol)

3. CYP2
   26-Hydroxycholest-4-en-3-one + Nicotinamide adenine dinucleotide → H+ + Nicotinamide adenine dinucleotide - reduced + 26-Oxocholest-4-en-3-one  (cytosol)

4. CYP3
   H+ + Nicotinamide adenine dinucleotide - reduced + O2 + 26-Oxocholest-4-en-3-one → 26-Carboxycholest-4-en-3-one + H2O + Nicotinamide adenine dinucleotide  (cytosol)

5. MNXR86378
   ATP + 26-Carboxycholest-4-en-3-one + Coenzyme A + 3 H+ → ADP + CoA-cholest-4-en-3-one C8 side chain + Phosphate  (cytosol)

6. MNXR87732
   CoA-cholest-4-en-3-one C8 side chain + Flavin adenine dinucleotide oxidized → CoA-24-ene-cholest-4-en-3-one C8 side chain + Flavin adenine dinucleotide reduced  (cytosol)

7. ECHA191
   CoA-24-ene-cholest-4-en-3-one C8 side chain + H2O ⇌ CoA-24-hydroxy-cholest-4-en-3-one C8 side chain  (cytosol)

8. FADB2
   CoA-24-hydroxy-cholest-4-en-3-one C8 side chain + Nicotinamide adenine dinucleotide → H+ + Nicotinamide adenine dinucleotide - reduced + CoA-24-one-cholest-4-en-3-one C8 side chain  (cytosol)

9. MNXR76950
   Coenzyme A + CoA-24-one-cholest-4-en-3-one C8 side chain → CoA-cholest-4-en-3-one C5 side chain + Propanoyl-CoA  (cytosol)

10. MNXR87732
   CoA-cholest-4-en-3-one C5 side chain + Flavin adenine dinucleotide oxidized → CoA-22-ene-cholest-4-en-3-one C5 side chain + Flavin adenine dinucleotide reduced  (cytosol)

11. ECHA192
   CoA-22-ene-cholest-4-en-3-one C5 side chain + H2O ⇌ CoA-22-hydroxy-cholest-4-en-3-one C5 side chain  (cytosol)

12. FADB3
   CoA-22-hydroxy-cholest-4-en-3-one C5 side chain + Nicotinamide adenine dinucleotide → H+ + Nicotinamide adenine dinucleotide - reduced + CoA-22-one-cholest-4-en-3-one C5 side chain  (cytosol)

13. MNXR22325
   Coenzyme A + CoA-22-one-cholest-4-en-3-one C5 side chain → Acetyl-CoA + CoA-cholest-4-en-3-one C3 side chain  (cytosol)

14. MNXR87738
   CoA-cholest-4-en-3-one C3 side chain + Flavin adenine dinucleotide oxidized + H+ → CoA-20-ene-cholest-4-en-3-one C5 side chain + Flavin adenine dinucleotide reduced  (cytosol)

15. ECHA193
   CoA-20-ene-cholest-4-en-3-one C5 side chain + H2O ⇌ CoA-20-hydroxy-cholest-4-en-3-one C5 side chain  (cytosol)

16. MNXR76960
   CoA-20-hydroxy-cholest-4-en-3-one C5 side chain → Androst-4-ene-3,17-dione + 4 H+ + Propanoyl-CoA  (cytosol)

17. MNXR85993
   Androst-4-ene-3,17-dione + Nicotinamide adenine dinucleotide → Androsta-1,4-diene-3,17-dione + H+ + Nicotinamide adenine dinucleotide - reduced  (cytosol)

18. R09860
   Androsta-1,4-diene-3,17-dione + H+ + Nicotinamide adenine dinucleotide - reduced + O2 → 9alpha-Hydroxyandrosta-1,4-diene-3,17-dione + H2O + Nicotinamide adenine dinucleotide  (cytosol)

19. MNXR19078
   9alpha-Hydroxyandrosta-1,4-diene-3,17-dione → Secophenol  (cytosol)

20. MNXR75761
   Secophenol + Reduced FMN + O2 → 3,4-Dihydroxy-9,10-secoandrosta-1,3,5(10)-triene-9,17-dione + FMN C17H19N4O9P + H2O  (cytosol)

21. R04597
   3,4-Dihydroxy-9,10-secoandrosta-1,3,5(10)-triene-9,17-dione + O2 → 9,10-disecoandrosta-1(10),2-dien-4-oate  (cytosol)

22. MNXR76953
   9,10-disecoandrosta-1(10),2-dien-4-oate + H2O → (2Z,4Z)-2-Hydroxyhexa-2,4-dienoic acid + 3-[(3aS,4S,7aS)-7a-Methyl-1,5-dioxo-octahydro-1H-inden-4-yl]propanoic acid  (cytosol)

23. R09960
   H2O + (2Z,4Z)-2-Hydroxyhexa-2,4-dienoic acid → 4-Hydroxy-2-oxohexanoic acid + H+  (cytosol)

24. MNXR22341
   ATP + Coenzyme A + 3 H+ + 3-[(3aS,4S,7aS)-7a-Methyl-1,5-dioxo-octahydro-1H-inden-4-yl]propanoic acid → AMP + 3-[(3aS,4S,7aS)-7a-Methyl-1,5-dioxo-octahydro-1H-inden-4-yl]propanoyl-CoA; + Diphosphate  (cytosol)
   Genes: k141_56_46

25. HIPB
   H+ + 3-[(3aS,4S,7aS)-7a-Methyl-1,5-dioxo-octahydro-1H-inden-4-yl]propanoyl-CoA; + Nicotinamide adenine dinucleotide - reduced → 5-hydroxy-3-[(3aS,4S,5R,7aS)-7a-methyl-1,5-dioxo-octahydro-1H-inden-4-yl]propanoyl-CoA + Nicotinamide adenine dinucleotide  (cytosol)

26. MNXR87739
   5-hydroxy-3-[(3aS,4S,5R,7aS)-7a-methyl-1,5-dioxo-octahydro-1H-inden-4-yl]propanoyl-CoA + Flavin adenine dinucleotide oxidized → Flavin adenine dinucleotide reduced + (2E)-3-[(3aS,4S,5R,7aS)-5-hydroxy-7a-methyl-1-oxo-octahydro-1H-inden-4-yl]prop-2-enoyl-CoA  (cytosol)

27. MNXR84970
   H2O + (2E)-3-[(3aS,4S,5R,7aS)-5-hydroxy-7a-methyl-1-oxo-octahydro-1H-inden-4-yl]prop-2-enoyl-CoA → 3-[(3aS,4S,5R,7aS)-5-hydroxy-7a-methyl-1-oxo-octahydro-1H-inden-4-yl]-3-hydroxypropanoyl-CoA  (cytosol)

28. MNXR22345
   3-[(3aS,4S,5R,7aS)-5-hydroxy-7a-methyl-1-oxo-octahydro-1H-inden-4-yl]-3-hydroxypropanoyl-CoA + Nicotinamide adenine dinucleotide → H+ + 3-[(3aS,4S,5R,7aS)-5-hydroxy-7a-methyl-1-oxo-octahydro-1H-inden-4-yl]-3-oxopropanoyl-CoA + Nicotinamide adenine dinucleotide - reduced  (cytosol)

29. HIAA
   H2O + 3-[(3aS,4S,5R,7aS)-5-hydroxy-7a-methyl-1-oxo-octahydro-1H-inden-4-yl]-3-oxopropanoyl-CoA → Acetyl-CoA + 3-[(3aS,4S,5R,7aS)-5-hydroxy-7a-methyl-1-oxo-octahydro-1H-indene-4-carboxylate  (cytosol)

Genes: k141_2_3, k141_56_46